A KEGG organism pathway
Organism: Methanococcus maripaludis C6 (Prokaryotes > Archaea > Methanobacteriota > Methanococcus)
Projected from a reference pathway through KEGG orthologs, so not all of it need apply to this organism.

## Reactions
- Hydrogen selenide => Selenophosphoric acid. ATP + Hydrogen selenide + H2O <=> AMP + Selenophosphoric acid + Orthophosphate (R03595, EC 2.7.9.3). Catalysed by selenide, water dikinase: MmarC6_1751.
- L-Seryl-tRNA(Sec) + Selenophosphoric acid => L-Selenocysteinyl-tRNA(Sec). L-Seryl-tRNA(Sec) + Selenophosphoric acid <=> L-Selenocysteinyl-tRNA(Sec) + Orthophosphate (R08219, EC 2.9.1.1). Catalysed by L-seryl-tRNA(Ser) seleniumtransferase: MmarC6_0947.
- O-Phosphoseryl-tRNA(Sec) + Selenophosphoric acid => L-Selenocysteinyl-tRNA(Sec). O-Phosphoseryl-tRNA(Sec) + Selenophosphoric acid + H2O <=> L-Selenocysteinyl-tRNA(Sec) + 2 Orthophosphate (R08224, EC 2.9.1.2). Catalysed by O-phospho-L-seryl-tRNASec:L-selenocysteinyl-tRNA synthase: MmarC6_0297.
- Selenohomocysteine => L-Selenomethionine. Selenohomocysteine + 5-Methyltetrahydropteroyltri-L-glutamate <=> L-Selenomethionine + Tetrahydropteroyltri-L-glutamate (R09365, EC 2.1.1.14). Catalysed by 5-methyltetrahydropteroyltriglutamate--homocysteine methyltransferase: MmarC6_0509.
- L-Selenomethionine => Selenomethionyl-tRNA(Met). ATP + L-Selenomethionine + tRNA(Met) <=> AMP + Diphosphate + Selenomethionyl-tRNA(Met) (R04773, EC 6.1.1.10). Catalysed by methionyl-tRNA synthetase: MmarC6_0625.
- L-Seryl-tRNA(Sec) => O-Phosphoseryl-tRNA(Sec). L-Seryl-tRNA(Sec) + ATP <=> O-Phosphoseryl-tRNA(Sec) + ADP (R08223, EC 2.7.1.164). Catalysed by O-phosphoseryl-tRNA(Sec) kinase: MmarC6_1184.

## Other genes on the map
- MmarC6_1696: FAD-dependent pyridine nucleotide-disulphide oxidoreductase [K28388; EC 1.8.98.8]

This pathway is Selenocompound metabolism - Methanococcus maripaludis C6.
KEGG pathway mmx00450
Class: Metabolism > Metabolism of other amino acids
